L-phenylalanine degradation II (anaerobic) in [Clostridium] innocuum
Subsystem of Clostridium_innocuum_HFG2 (aitorres2/Analysis-of-Metabolic-Interactions-in-a-Synthetic-Consortium-Including-Butyrogenic-Gut-Microbes), a genome-scale metabolic model of [Clostridium] innocuum. It holds 3 reactions and 2 genes.

1. L-Tryptophan:2-oxoglutarate aminotransferase (rxn00483_c0), EC 2.6.1.1, 2.6.1.57, 2.6.1.27
   2-Oxoglutarate + L-Tryptophan ⇌ L-Glutamate + Indolepyruvate  (cytosol)
   Genes: contig_19_103445_104590

2. L-Phenylalanine:2-oxoglutarate aminotransferase (rxn00493_c0), EC 2.6.1.1, 2.6.1.57, 2.6.1.27
   2-Oxoglutarate + L-Phenylalanine ⇌ L-Glutamate + Phenylpyruvate  (cytosol)
   Genes: contig_19_103445_104590 or contig_9_307108_305942

3. 5-Hydroxy-L-tryptophan:2-oxoglutarate aminotransferase (rxn01947_c0), EC 2.6.1.1, 2.6.1.57, 2.6.1.27
   2-Oxoglutarate + 5-Hydroxy-L-tryptophan ⇌ L-Glutamate + 5-Hydroxyindolepyruvate  (cytosol)
   Genes: contig_19_103445_104590

Genes: contig_19_103445_104590, contig_9_307108_305942